Cyanoamino acid metabolism - Clostridium perfringens SM101
KEGG pathway cpr00460
Organism: Clostridium perfringens SM101 (Prokaryotes > Bacteria > Clostridia > Clostridium)
Genes are placed on KEGG's reference pathway by orthology. The organism may not use every step.
Class: Metabolism > Metabolism of other amino acids

## Reactions
L-Aspartate => L-Asparagine. ATP + L-Aspartate + Ammonia <=> AMP + Diphosphate + L-Asparagine (R00483, EC 6.3.1.1). Catalysed by aspartate--ammonia ligase: asnA (CPR_1945).
L-Asparagine => L-Aspartate. L-Asparagine + H2O <=> L-Aspartate + Ammonia (R00485, EC 3.5.1.1). Catalysed by L-asparaginase: CPR_1723.
Glycine <=> L-Serine. 5,10-Methylenetetrahydrofolate + Glycine + H2O <=> Tetrahydrofolate + L-Serine (R00945, EC 2.1.2.1). Catalysed by glycine hydroxymethyltransferase: glyA (CPR_1895).
